Nucleotides in an organism or community that the file does not name
Subsystem of SRR9274845.asm1 (Gibbons-Lab/2021_microbiome_course_data), a genome-scale metabolic model of an organism or community that the file does not name. It holds 8 reactions and 8 genes.
The model file names no subsystems; reactions are grouped by the subsystem or pathway that their identifiers have in BiGG, VMH, KEGG or MetaCyc, so a group may be only a fragment of its pathway.

- DAMP + DATP <-> 2 DADP in the cytosol. Adenylate kinase (d form), encoded by k141_50_66.
- ADPglucose + H2O -> AMP + D-Glucose 1-phosphate + 2 H+ in the cytosol. ADPglucose diphosphatase (EC 3.6.1.13, 3.6.1.21, 3.6.1.9), encoded by k141_128_53.
- H2O + 3'-Phosphoadenylyl sulfate -> Adenosine 5'-phosphosulfate + Phosphate in the cytosol. 3'-Phospho-5'-adenylyl sulfate 3'-phosphohydrolase (EC 3.1.3.7), encoded by k141_123_62.
- CMP + CTP <-> 2 CDP in the cytosol. Adenylate kinase, encoded by k141_50_66.
- CTP + DCMP <-> CDP + DCDP in the cytosol. Adenylate kinase, encoded by k141_50_66.
- DUDP + H2O -> DUMP + H+ + Phosphate in the cytosol. Nucleoside-diphosphatase (dUDP) (EC 3.6.1.23), encoded by k141_82_19.
- ATP + DIDP; 2'-deoxyinosine-5'-diphosphate(3-) <-> ADP + DITP(4-) in the cytosol. Nucleoside-diphosphate kinase (ATP dIDP) (EC 2.7.4.6), encoded by k141_50_66 or k141_88_13.
- ATP + H+ + Sulfate -> Adenosine 5'-phosphosulfate + Diphosphate in the cytosol. Sulfate adenylyltransferase (EC 2.7.7.4), encoded by k141_123_60 or (k141_123_58 and k141_123_59).

Genes: k141_50_66, k141_128_53, k141_123_62, k141_82_19, k141_88_13, k141_123_60, k141_123_58, k141_123_59